Alanine, aspartate and glutamate metabolism in an organism or community that the file does not name
Subsystem of 1496.3071.PATRIC.KEGGprot.bhi (csbl/cdifficile_diet_interactions), a genome-scale metabolic model of an organism or community that the file does not name. It holds 19 reactions and 37 genes.
The model file names no subsystems; reactions are grouped by the subsystem or pathway that their identifiers have in BiGG, VMH, KEGG or MetaCyc, so a group may be only a fragment of its pathway.
Gene identifiers with a prefix, such as pdc:CDIF630_03000, appear to be sequence matches in KEGG and can belong to other species.

1. 2-Oxosuccinamate amidohydrolase (rxn24177_c), EC 3.5.1.-, 3.5.1.3
   2-Oxosuccinamate + H2O ⇌ NH3 + Oxaloacetate  (cytosol)
   Genes: pdc:CDIF630_03000 or pdc:CDIF630_00615

2. 2-Oxoglutaramate amidohydrolase (rxn31885_c), EC 3.5.1.-, 3.5.1.111, 3.5.1.3
   2-Oxoglutaramate + H2O ⇌ NH3 + 2-Oxoglutarate  (cytosol)
   Genes: pdc:CDIF630_03000 or pdc:CDIF630_00615

3. GOGAT (rxn27889_c), EC 1.4.1.13
   NADP + 2 L-Glutamate ⇌ NADPH + L-Glutamine + 2-Oxoglutarate + H+  (cytosol)
   Genes: rev:HUE57_11660 or phx:KGNDJEFE_01414 or cdf:CD630_15370 or fva:FV113G1_09890

4. Glutamate Dehydrogenase 2 (rxn27887_c), EC 1.4.1.3, 1.4.1.4
   H2O + NADP + L-Glutamate ⇌ NH3 + NADPH + 2-Oxoglutarate + H+  (cytosol)
   Genes: rev:HUE57_11660 or phx:KGNDJEFE_01414 or mbj:KQ51_01037 or cdf:CD630_15370 or fva:FV113G1_09890

5. Gaba Transaminase (rxn27867_c), EC 2.6.1.19
   GABA + 2-Oxoglutarate ⇌ L-Glutamate + 4-Oxobutanoate  (cytosol)
   Genes: cdf:CD630_21580

6. Glutamate-Ammonia Ligase (rxn19836_c), EC 6.3.1.2
   ATP + NH3 + L-Glutamate → ADP + Phosphate + L-Glutamine + H+  (cytosol)
   Genes: cdf:CD630_13430

7. GLUN (rxn30680_c), EC 3.5.1.2, 3.5.1.38, 6.3.5.4
   H2O + L-Glutamine → NH3 + L-Glutamate  (cytosol)
   Genes: haxi:HAALTHF_04080n or cdf:CD630_35890 or hht:F506_08165 or cdf:CD630_05580 or cdf:CD630_35880 or cdf:CD630_35900 or cdf:CD630_35910

8. Glucosamine--Fructose-6-Phosphate Aminotransferase (Isomerizing) (rxn32371_c), EC 2.6.1.16
   L-Glutamine + D-fructose-6-phosphate ⇌ L-Glutamate + D-Glucosamine phosphate  (cytosol)
   Genes: cdf:CD630_01200 or mas:Mahau_0167 or clb:Clo1100_3284

9. L-Glutamate:NAD+ oxidoreductase (deaminating) (rxn19827_c), EC 1.4.1.2, 1.4.1.3, 1.4.1.4
   H2O + NAD + L-Glutamate ⇌ NADH + NH3 + 2-Oxoglutarate + H+  (cytosol)
   Genes: cdf:CD630_01790

10. AS (rxn38046_c), EC 6.3.5.4
   H2O + ATP + L-Aspartate + L-Glutamine → PPi + AMP + L-Glutamate + 2 H+ + L-Asparagine  (cytosol)
   Genes: cdc:CD196_0376 or cdf:CD630_16320

11. ASNN (rxn30618_c), EC 3.5.1.1, 3.5.1.38
   L-Asparagine + H2O → NH3 + L-Aspartate  (cytosol)
   Genes: cdf:CD630_25160 or oan:Oant_0630 or hht:F506_08165 or lec:LGMK_02530

12. L-Aspartate ammonia-lyase (rxn00347_c), EC 3.5.1.38, 4.3.1.1
   L-Aspartate ⇌ Fumarate + NH3  (cytosol)
   Genes: slr:L21SP2_1966 or caby:Cabys_2095 or nev:NTE_00759

13. 2-(Nomega-L-arginino)succinate arginine-lyase (fumarate-forming) (rxn27716_c), EC 4.3.2.1
   L-Argininosuccinate ⇌ L-Arginine + Fumarate  (cytosol)
   Genes: cdf:CD630_25000

14. L-Aspartate 4-Carboxy-Lyase (L-Alanine-Forming) (rxn00279_c), EC 4.1.1.12
   L-Aspartate + H+ → CO2 + L-Alanine  (cytosol)
   Genes: cdf:CD630_25150

15. Alanine--Glyoxylate Aminotransferase (rxn32557_c), EC 2.6.1.44
   L-Alanine + Glyoxalate ⇌ Pyruvate + Glycine  (cytosol)
   Genes: cex:CSE_12940 or pcl:Pcal_1612

16. ARGSS (rxn27717_c), EC 6.3.4.5
   Citrulline + ATP + L-Aspartate → L-Argininosuccinate + PPi + AMP + 2 H+  (cytosol)
   Genes: cdf:CD630_17850

17. Aspartate Racemase (rxn00348_c), EC 5.1.1.13
   L-Aspartate ⇌ D-Aspartate  (cytosol)
   Genes: cdf:CD630_22540 or cdc:CD196_1898

18. L-ASPARTATE-OXIDASE-RXN (rxn32053_c), EC 1.4.3.16, 1.4.3.2
   H2O + O2 + L-Aspartate → NH3 + H2O2 + Oxaloacetate  (cytosol)
   Genes: cdf:CD630_23710

19. L-Aspartate:ammonia ligase (AMP-forming) (rxn00340_c), EC 6.3.1.1, 6.3.5.4
   ATP + NH3 + L-Aspartate → PPi + AMP + 2 H+ + L-Asparagine  (cytosol)
   Genes: cdf:CD630_26950